One subsystem of KEGG-2 (Salb-GEM), a genome-scale metabolic model of Streptomyces albus J1074: 15 reactions and 44 genes.

- 2 Acetyl-CoA ⇌ CoA + Acetoacetyl-CoA in the system. Acetyl-CoA:acetyl-CoA C-acetyltransferase (EC 2.3.1.9), encoded by WP_003950907.1 or WP_003950198.1 or WP_003952132.1 or WP_003950367.1 or WP_008404371.1 or WP_003948782.1. Included by getKEGGModelFromOrganism (using HMMs)
- NAD+ + (S)-3-Hydroxybutanoyl-CoA ⇌ NADH + H+ + Acetoacetyl-CoA in the system. (S)-3-Hydroxybutanoyl-CoA:NAD+ oxidoreductase (EC 1.1.1.35), encoded by WP_003950892.1 or WP_003950196.1 or WP_003952055.1 or WP_003951578.1 or WP_003950965.1 or WP_003948346.1 or WP_003950197.1. Included by getKEGGModelFromOrganism (using HMMs)
- NADPH + Oxygen + L-Lysine + H+ ⇌ H2O + NADP+ + N6-Hydroxy-L-lysine in the system. L-lysine,NADPH:oxygen oxidoreductase (6-hydroxylating) (EC 1.14.13.59), encoded by WP_003947514.1 or WP_003948187.1 or WP_003949837.1. Included by getKEGGModelFromOrganism (using HMMs)
- L-Lysine ⇌ CO2 + Cadaverine in the system. L-lysine carboxy-lyase (cadaverine-forming) (EC 4.1.1.18), encoded by WP_003946882.1. Included by getKEGGModelFromOrganism (using HMMs)
- 2-Oxoglutarate + L-2-Aminoadipate ⇌ L-Glutamate + 2-Oxoadipate in the system. L-2-aminoadipate:2-oxoglutarate aminotransferase (EC 2.6.1.39), encoded by WP_003948829.1 or WP_015508139.1 or WP_010636502.1. Included by getKEGGModelFromOrganism (using HMMs)
- 2-Oxoadipate + Enzyme N6-(lipoyl)lysine ⇌ CO2 + [Dihydrolipoyllysine-residue succinyltransferase] S-glutaryldihydrolipoyllysine in the system. 2-Oxoadipate:lipoamde 2-oxidoreductase(decarboxylating and acceptor-succinylating) (EC 1.2.4.2), encoded by WP_003950819.1. Included by getKEGGModelFromOrganism (using HMMs)
- Glutaryl-CoA + Enzyme N6-(dihydrolipoyl)lysine ⇌ CoA + [Dihydrolipoyllysine-residue succinyltransferase] S-glutaryldihydrolipoyllysine in the system. Glutaryl-CoA:dihydrolipoamide S-succinyltransferase (EC 2.3.1.61), encoded by WP_003947676.1. Included by getKEGGModelFromOrganism (using HMMs)
- H2O + NAD+ + 5-Oxopentanoate ⇌ NADH + H+ + Glutarate in the system. glutarate-semialdehyde:NAD+ oxidoreductase (EC 1.2.1.20), encoded by WP_008410488.1 or WP_003951987.1 or WP_003948551.1 or WP_003947713.1 or WP_003952048.1 or WP_003950856.1 or WP_003951171.1. Included by getKEGGModelFromOrganism (using HMMs)
- Glutaryl-CoA + Electron-transferring flavoprotein ⇌ CO2 + Crotonoyl-CoA + Reduced electron-transferring flavoprotein in the system. glutaryl-CoA:electron-transfer flavoprotein 2,3-oxidoreductase (decarboxylating) (EC 1.3.8.6), encoded by WP_010640555.1 or WP_003947805.1. Included by getKEGGModelFromOrganism (using HMMs)
- (S)-3-Hydroxybutanoyl-CoA ⇌ H2O + Crotonoyl-CoA in the system. (S)-3-hydroxybutanoyl-CoA hydro-lyase (EC 4.2.1.17), encoded by WP_003950892.1 or WP_003950196.1 or WP_003952055.1 or WP_003951578.1 or WP_003952017.1 or WP_015506712.1 or WP_003952196.1 or WP_003950965.1 or WP_003948346.1 or WP_003950078.1 or WP_003950197.1 or WP_003952073.1 or WP_003947401.1. Included by getKEGGModelFromOrganism (using HMMs)
- NADP+ + Butanoyl-CoA ⇌ NADPH + H+ + Crotonoyl-CoA in the system. butanoyl-CoA:NADP+ 2,3-oxidoreductase (EC 1.3.1.86), encoded by WP_003951896.1. Included by getKEGGModelFromOrganism (using HMMs)
- H2O + NAD+ + 4-Trimethylammoniobutanal → NADH + H+ + 4-Trimethylammoniobutanoate in the system. 4-Trimethylammoniobutanal:NAD+ 1-oxidoreductase; (EC 1.2.1.3, 1.2.1.47), encoded by WP_003948365.1 or WP_003951158.1 or WP_008410488.1 or WP_003951987.1 or WP_003948551.1 or WP_003951171.1. Included by getKEGGModelFromOrganism (using HMMs)
- ATP + Citrate + N6-Acetyl-N6-hydroxy-L-lysine ⇌ Diphosphate + AMP + N2-Citryl-N6-acetyl-N6-hydroxy-L-lysine in the system. citrate:N6-acetyl-N6-hydroxy-L-lysine ligase (AMP-forming) (EC 6.3.2.38), encoded by WP_003951277.1. Included by getKEGGModelFromOrganism (using HMMs)
- ATP + N6-Acetyl-N6-hydroxy-L-lysine + N2-Citryl-N6-acetyl-N6-hydroxy-L-lysine ⇌ Diphosphate + AMP + Aerobactin in the system. N2-citryl-N6-acetyl-N6-hydroxy-L-lysine:N6-acetyl-N6-hydroxy-L-lysine ligase (AMP-forming) (EC 6.3.2.39), encoded by WP_003951280.1 or WP_003948189.1. Included by getKEGGModelFromOrganism (using HMMs)
- Acetyl-CoA + (S)-5-Amino-3-oxohexanoic acid → Acetoacetate + L-3-Aminobutyryl-CoA in the system. (5S)-5-amino-3-oxohexanoate:acetyl-CoA ethylamine transferase (EC 2.3.1.247), encoded by WP_003946448.1. Included by getKEGGModelFromOrganism (using HMMs)

Genes: WP_003950907.1, WP_003950198.1, WP_003952132.1, WP_003950367.1, WP_008404371.1, WP_003948782.1, WP_003947514.1, WP_003948187.1, WP_003949837.1, WP_003946882.1, WP_003948829.1, WP_015508139.1, WP_010636502.1, WP_003950819.1, WP_003950892.1, WP_003950196.1, WP_003952055.1, WP_003951578.1, WP_003950965.1, WP_003948346.1, WP_003950197.1, WP_008410488.1, WP_003951987.1, WP_003948551.1, WP_003947713.1, WP_003952048.1, WP_003950856.1, WP_003951171.1, WP_010640555.1, WP_003947805.1, WP_003947676.1, WP_003952017.1, WP_015506712.1, WP_003952196.1, WP_003950078.1, WP_003952073.1, WP_003947401.1, WP_003948365.1, WP_003951158.1, WP_003951896.1, WP_003951277.1, WP_003951280.1, WP_003948189.1, WP_003946448.1

Subsystem: Lysine degradation